One subsystem of Gut microbiome atlas model msp_0722, a genome-scale metabolic model of Blautia obeum 2 (metagenomic species pangenome msp_0722): 10 reactions.
The model file names no subsystems; reactions are grouped by the subsystem or pathway that their identifiers have in BiGG, VMH, KEGG or MetaCyc, so a group may be only a fragment of its pathway.

reaction | equation | compartment | EC | gene rule | PMID
ATP:4-amino-5-hydroxymethyl-2-methylpyrimidine 5-phosphotransferase | ATP + Toxopyrimidine -> ADP + 4-Amino-5-phosphomethyl-2-methylpyrimidine | cytosol | 2.7.1.49 | - | -
ATP:4-amino-2-methyl-5-phosphomethylpyrimidine phosphotransferase | ATP + 4-Amino-5-phosphomethyl-2-methylpyrimidine <-> ADP + 4-Amino-2-methyl-5-diphosphomethylpyrimidine | cytosol | 2.7.4.7 | - | -
2-Methyl-4-amino-5-hydroxymethylpyrimidine-diphosphate:4-methyl-5- | H+ + 4-Methyl-5--2-phosphoethyl-thiazole + 4-Amino-2-methyl-5-diphosphomethylpyrimidine <-> PPi + Thiamine phosphate | cytosol | 2.5.1.3 | - | -
thiamin phosphatase, extracellular | H2O + Thiamine phosphate -> Phosphate + H+ + Thiamin | cytosol | 3.1.3.-, 3.1.3.2 | - | -
ATP:thiamin pyrophosphotransferase | ATP + Thiamin -> AMP + TPP | cytosol | 2.7.6.2 | - | -
Thiamin diphosphate phosphohydrolase | H2O + TPP -> Phosphate + H+ + Thiamine phosphate | cytosol | 3.6.1.15 | - | -
ATP:thiamin pyrophosphotransferase | ATP + TPP <-> ADP + Thiamin triphosphate | cytosol | 2.7.4.15, 2.7.6.2 | - | -
ATP:4-methyl-5-(2-hydroxyethyl)-thiazole 2-phosphotransferase | ATP + 4-Methyl-5--2-hydroxyethyl-thiazole -> ADP + 4-Methyl-5--2-phosphoethyl-thiazole | cytosol | 2.7.1.50 | - | -
1-Deoxy-D-xylulose-5-phosphate pyruvate-lyase (carboxylating) | Pyruvate + H+ + Glyceraldehyde3-phosphate -> CO2 + 1-deoxy-D-xylulose5-phosphate | cytosol | 2.2.1.7 | - | -
L-cysteine:[ThiI] sulfurtransferase | L-Cysteine + C15811 <-> L-Alanine + C15812 | cytosol | 2.8.1.7 | - | -

Subsystem: Thiamine metabolism